Streptococcus_pyogenes_MGAS6180_SEED_model (yw595/SEED): genome-scale metabolic model of Streptococcus pyogenes MGAS6180
File Seed319701.3.xml in the GitHub repository yw595/SEED.

The model has 929 reactions, 990 metabolites and 502 genes. Metabolites by compartment: cytosol 781, extracellular 209.
The model file names no subsystems; reactions are grouped by the subsystem or pathway that their identifiers have in BiGG, VMH, KEGG or MetaCyc, so a group may be only a fragment of its pathway.

Subsystems (reactions, genes):
- Reactions with no subsystem: 268, 48
- Transport: 109, 89
- Exchange and demand reactions: 105, 0
- Pyrimidine metabolism: 32, 14
- Fatty Acid Biosynthesis FASII: 26, 11
- Purine conversions: 26, 15
- pyrimidine conversions: 25, 16
- Folate Biosynthesis: 14, 12
- Ubiquinone and other terpenoid-quinone biosynthesis: 12, 2
- De Novo Purine Biosynthesis: 11, 12
- Purine metabolism: 11, 7
- Mevalonate Branch of Isoprenoid Biosynthesis: 9, 9
- n-Phenylalkanoic acid degradation: 8, 4
- Glycerol and Glycerol-3-phosphate Uptake and Utilization: 8, 6
- Porphyrin and chlorophyll metabolism: 8, 4
- NAD and NADP cofactor biosynthesis global: 7, 7
- Common Pathway For Synthesis of Aromatic Compounds (DAHP synthase to chorismate): 7, 9
- Methionine Biosynthesis: 7, 7
- Coenzyme A Biosynthesis: 7, 6
- Pterin biosynthesis: 6, 3
- Formaldehyde assimilation: Ribulose monophosphate pathway: 6, 5
- Valine, leucine and isoleucine degradation: 6, 1
- Sialic Acid Metabolism: 5, 4
- Peptidoglycan biosynthesis: 5, 3
- Glycolysis and Gluconeogenesis: 5, 5
- Deoxyribose and Deoxynucleoside Catabolism: 5, 4
- Glutamine, Glutamate, Aspartate and Asparagine Biosynthesis: 5, 6
- Nicotinate and nicotinamide metabolism: 5, 4
- Histidine Degradation: 5, 5
- MLST: 5, 4
- Fermentations: Mixed acid: 4, 5
- Pentose phosphate pathway: 4, 5
- dTDP-rhamnose synthesis: 4, 4
- Pyridoxin (Vitamin B6) Biosynthesis: 4, 2
- Lactose and Galactose Uptake and Utilization: 4, 8
- L-ascorbate utilization (and related gene clusters): 4, 4
- Starch and sucrose metabolism: 4, 2
- Proline Synthesis: 4, 3
- Cysteine and methionine metabolism: 4, 4
- Amino sugar and nucleotide sugar metabolism: 4, 4
- Beta-Glucoside Metabolism: 3, 2
- Sucrose utilization: 3, 2
- Lysine biosynthesis: 3, 2
- Pyruvate metabolism I: anaplerotic reactions, PEP: 3, 8
- Thiamin biosynthesis: 3, 2
- Glycolysis / Gluconeogenesis: 3, 3
- Sucrose Metabolism: 3, 3
- Alanine, aspartate and glutamate metabolism: 3, 2
- Macromolecule biosynthesis: 3, 97
- Inositol catabolism: 2, 1
- Alanine biosynthesis: 2, 2
- Acetoin, butanediol metabolism: 2, 1
- Isoleucine degradation: 2, 4
- Riboflavin, FMN and FAD metabolism: 2, 1
- Carotenoids: 2, 1
- Fermentations: Lactate: 2, 2
- long-chain fatty acid activation: 2, 1
- Threonine anaerobic catabolism gene cluster: 2, 4
- Synthesis and degradation of ketone bodies: 2, 3
- Glycine, serine and threonine metabolism: 2, 1
- Methylglyoxal Metabolism: 2, 2
- Glycerolipid and Glycerophospholipid Metabolism in Bacteria: 2, 3
- Glutathione metabolism: 2, 3
- D-Glutamine and D-glutamate metabolism: 2, 2
- Nitrogen metabolism: 2, 1
- Fatty acid biosynthesis: 2, 3
- Valine, leucine and isoleucine biosynthesis: 2, 1
- Arginine and proline metabolism: 2, 1
- Vitamin B6 metabolism: 2, 1
- Glyoxylate and dicarboxylate metabolism: 2, 1
- beta-Alanine metabolism: 2, 1
- Pantothenate and CoA biosynthesis: 2, 1
- Teichoic and lipoteichoic acids biosynthesis: 1, 1
- Pyruvate Alanine Serine Interconversions: 1, 2
- Fructose and mannose metabolism: 1, 1
- Methicillin resistance in Staphylococci: 1, 1
- D-ribose utilization: 1, 1
- Lipoic acid metabolism: 1, 3
- ATP biosynthesis: 1, 8
- sedoheptulose bisphosphate bypass: 1, 1
- CMP-N-acetylneuraminate Biosynthesis: 1, 2
- D-Tagatose and Galactitol Utilization: 1, 4
- Nudix proteins (nucleoside triphosphate hydrolases): 1, 1
- Fructose utilization: 1, 3
- Mannose Metabolism: 1, 1
- One-carbon metabolism by tetrahydropterines: 1, 1
- TCA Cycle: 1, 3
- Di-Inositol-Phosphate biosynthesis: 1, 1
- Polyamine Metabolism: 1, 1
- superoxide radicals degradation: 1, 1
- Arginine and Ornithine Degradation: 1, 1
- Leucine Degradation and HMG-CoA Metabolism: 1, 1
- Butanol Biosynthesis: 1, 4
- Arginine Biosynthesis: 1, 1
- enterobacterial common antigen biosynthesis: 1, 1
- Ubiquinone Biosynthesis: 1, 1
- Trehalose Uptake and Utilization: 1, 1
- Propionyl-CoA to Succinyl-CoA Module: 1, 1
- glycerol degradation I: 1, 1
- ophiobolin F biosynthesis: 1, 1
- Chitin and N-acetylglucosamine utilization: 1, 1
- Hexitol degradation: 1, 1
- Calvin-Benson cycle: 1, 1
- Propanediol utilization: 1, 1
- Menaquinone and Phylloquinone Biosynthesis: 1, 1
- Lipid A-Ara4N pathway ( Polymyxin resistance ): 1, 2
- tRNA processing: 1, 6
- Benzoate degradation: 1, 1
- Terpenoid backbone biosynthesis: 1, 1
- Glu-tRNA(Gln) transamidation: 1, 1
- Glyoxylate bypass: 1, 1
- (aminomethyl)phosphonate degradation: 1, 1
- Chorismate Synthesis: 1, 2
- tRNA modification Archaea Henri: 1, 1
- Biotin biosynthesis: 1, 1
- acetoin degradation: 1, 4
- Pentose and glucuronate interconversions: 1, 1
- D-Alanine metabolism: 1, 1
- superpathway of histidine, purine, and pyrimidine biosynthesis: 1, 1
- superpathway of phospholipid biosynthesis I (bacteria): 1, 2
- D-Galacturonate Utilization: 1, 1
- aminopropanol phosphate biosynthesis II: 1, 0
- Tropane, piperidine and pyridine alkaloid biosynthesis: 1, 0
- Lysine degradation: 1, 0
- poly(ribitol phosphate) wall teichoic acid biosynthesis I (B. subtilis): 1, 1
- superpathway of chorismate metabolism: 1, 1
- Glycerophospholipid metabolism: 1, 1
- One carbon pool by folate: 1, 1
- Folate biosynthesis: 1, 1
- glycerol degradation V: 1, 2

Biomass reaction Biomass: 35.2379 H2O + 40.0531 ATP + 0.0179051 NAD + 0.0179051 NADP + 0.0179051 CoA + 0.0179051 FAD + 0.0179051 Pyridoxal phosphate + 0.0179051 S-Adenosyl-L-methionine + 0.303346 L-Glutamate + 0.0179051 Mn2+ + 0.475734 Glycine + 0.0179051 Zn2+ + 0.310965 L-Alanine + 0.0655116 GTP + 0.376206 L-Lysine + 0.172388 L-Aspartate + 0.0179051 Sulfate + 0.224771 L-Arginine + 0.0403616 CTP + 0.303346 L-Glutamine + 0.251915 L-Serine + 0.0179051 Cu2+ + 0.13191 L-Methionine + 0.0436068 UTP + 0.0179051 Ca2+ + 0.0633359 L-Tryptophan + 0.20477 L-Phenylalanine + 0.129053 L-Tyrosine + 0.0661932 L-Cysteine + 0.0179051 Cl- + 0.403826 L-Leucine + 0.0121482 dATP + 0.095242 L-Histidine + 0.18715 L-Proline + 0.172388 L-Asparagine + 0.0179051 Co2+ + 0.357634 L-Valine + 0.217152 L-Threonine + 0.0179051 Calomide + 0.0179051 K+ + 0.0179051 Riboflavin + 0.00755795 dGTP + 0.0179051 Mg_Mg + 0.0179051 Spermidine + 0.314298 L-Isoleucine + 0.00755795 dCTP + 0.0121482 TTP + 0.00185936 Bactoprenyl diphosphate + 0.0179051 Fe2+ + 0.0179051 fe3 + 0.00185936 tcam + 0.0179051 ACP + 0.0114521 Phosphatidylglycerol dioctadecanoyl + 0.00185936 Peptidoglycan polymer (n subunits) + 0.00185936 glycerol teichoic acid (n=45), linked, unsubstituted + 0.00185936 glycerol teichoic acid (n=45), linked, D-ala substituted + 0.00185936 glycerol teichoic acid (n=45), linked, glucose substituted + 0.0114521 Diisoheptadecanoylphosphatidylglycerol + 0.0114521 Dianteisoheptadecanoylphosphatidylglycerol + 0.00185936 Stearoyllipoteichoic acid (n=24), linked, unsubstituted + 0.00185936 Isoheptadecanoyllipoteichoic acid (n=24), linked, unsubstituted + 0.00185936 Anteisoheptadecanoyllipoteichoic acid (n=24), linked, unsubstituted + 0.00185936 Stearoyllipoteichoic acid (n=24), linked, glucose substituted + 0.00185936 Isoheptadecanoyllipoteichoic acid (n=24), linked, glucose substituted + 0.00185936 Anteisoheptadecanoyllipoteichoic acid (n=24), linked, glucose substituted + 0.00185936 Stearoyllipoteichoic acid (n=24), linked, N-acetyl-D-glucosamine + 0.00185936 Isoheptadecanoyllipoteichoic acid (n=24), linked, N-acetyl-D-glucosamine + 0.00185936 Anteisoheptadecanoyllipoteichoic acid (n=24), linked, N-acetyl-D-glucosamine + 0.00185936 Stearoyllipoteichoic acid (n=24), linked, D-alanine substituted + 0.00185936 Isoheptadecanoyllipoteichoic acid (n=24), linked, D-alanine substituted + 0.00185936 Anteisoheptadecanoyllipoteichoic acid (n=24), linked, D-alanine substituted + 0.0114521 Stearoylcardiolipin (B. subtilis) + 0.0114521 Isoheptadecanoylcardiolipin (B. subtilis) + 0.0114521 Anteisoheptadecanoylcardiolipin (B. subtilis) + Protein biosynthesis + DNA replication + RNA transcription => 40 ADP + 39.9821 Phosphate + 0.16341 PPi + 40 H+ + 0.0179051 Dimethylbenzimidazole + 0.0179051 Cobinamide + Biomass + 0.0179051 apo-ACP + 0.00743743 Peptidoglycan polymer (n-1 subunits)